A KEGG organism pathway
Organism: Rhodococcus sp. JVH1 (Prokaryotes > Bacteria > Actinomycetota > Rhodococcus)
Derived from the reference map by orthology, which does not show that the pathway is active here.
Only part of this genome's gene assignments is listed here.

Reaction sequence 1:
1. L-Serine + L-Homocysteine => L-Cystathionine. L-Serine + L-Homocysteine <=> L-Cystathionine + H2O (R01290, EC 4.2.1.22). Catalysed by cystathionine beta-synthase: JVH1_07140.
2. L-Cystathionine => L-Cysteine. L-Cystathionine + H2O <=> L-Cysteine + Ammonia + 2-Oxobutanoate (R01001, EC 4.4.1.1). Catalysed by cystathionine gamma-lyase: JVH1_03765.

Reaction sequence 2 (genes listed for only part of it):
1. L-Methionine => S-Adenosyl-L-methionine. Orthophosphate + Diphosphate + S-Adenosyl-L-methionine <=> ATP + L-Methionine + H2O (R00177, EC 2.5.1.6). Catalysed by S-adenosylmethionine synthetase: metK (JVH1_00695).
2. S-Adenosyl-L-methionine => S-Adenosyl-L-homocysteine. Reaction R04858.
3. S-Adenosyl-L-homocysteine => L-Homocysteine. S-Adenosyl-L-homocysteine + H2O <=> Adenosine + L-Homocysteine (R00192, EC 3.13.2.1). Catalysed by adenosylhomocysteinase: ahcY (JVH1_04695).
4. L-Serine + L-Homocysteine => L-Cystathionine. Reaction R01290 (JVH1_07140), as in step 1 of reaction sequence 1.

Reaction sequence 3 (genes listed for only part of it):
1. Tetrahydrofolate <=> 5,10-Methylenetetrahydrofolate. 5,10-Methylenetetrahydrofolate + Glycine + H2O <=> Tetrahydrofolate + L-Serine (R00945, EC 2.1.2.1). Catalysed by glycine hydroxymethyltransferase: glyA (JVH1_07055), glyA (JVH1_22330), glyA (JVH1_28235).
2. 5,10-Methylenetetrahydrofolate <=> 5,10-Methenyltetrahydrofolate. Reaction R01220 or R01218.
3. 5,10-Methenyltetrahydrofolate <=> 10-Formyltetrahydrofolate. 5,10-Methenyltetrahydrofolate + H2O <=> 10-Formyltetrahydrofolate + H+ (R01655, EC 3.5.4.9). Catalysed by methenyltetrahydrofolate cyclohydrolase: JVH1_28255.
4. 10-Formyltetrahydrofolate <=> Tetrahydrofolate. Reaction R00943.

Further reactions:
  Tetrahydrofolate + N,N-Dimethylglycine => 5,10-Methylenetetrahydrofolate + Sarcosine. N,N-Dimethylglycine + Tetrahydrofolate + Oxygen <=> Sarcosine + 5,10-Methylenetetrahydrofolate + Hydrogen peroxide (R01564, EC 1.5.3.10). Catalysed by dimethylglycine oxidase: JVH1_28260.
  5-Methyltetrahydrofolate <=> Tetrahydrofolate. 5-Methyltetrahydrofolate + L-Homocysteine <=> Tetrahydrofolate + L-Methionine (R00946, EC 2.1.1.13). Catalysed by 5-methyltetrahydrofolate--homocysteine methyltransferase: metH (JVH1_33435).
  Tetrahydrofolate <=> 5,10-Methylenetetrahydrofolate. [Protein]-S8-aminomethyldihydrolipoyllysine + Tetrahydrofolate <=> Dihydrolipoylprotein + 5,10-Methylenetetrahydrofolate + Ammonia (R04125, EC 2.1.2.10). Catalysed by glycine cleavage system T protein (aminomethyltransferase): gcvT (JVH1_22340), gcvT (JVH1_31985).
  5,10-Methylenetetrahydrofolate <=> Dihydrofolate. dUMP + 5,10-Methylenetetrahydrofolate <=> Dihydrofolate + dTMP (R02101, EC 2.1.1.45). Catalysed by thymidylate synthase: JVH1_26045.
  Dihydrofolate <=> Tetrahydrofolate. Tetrahydrofolate + NAD+ <=> Dihydrofolate + NADH + H+ (R00936, EC 1.5.1.3). Catalysed by dihydrofolate reductase: JVH1_26040.
  Dihydrofolate <=> Tetrahydrofolate. Tetrahydrofolate + NADP+ <=> Dihydrofolate + NADPH + H+ (R00939, EC 1.5.1.3). Catalysed by dihydrofolate reductase: JVH1_26040.
  5,10-Methylenetetrahydrofolate <=> Tetrahydrofolate. 5,10-Methylenetetrahydrofolate + dUMP + NADPH + H+ <=> Tetrahydrofolate + dTMP + NADP+ (R06613, EC 2.1.1.148). Catalysed by thymidylate synthase (FAD): thyX (JVH1_02270).
  5,10-Methylenetetrahydrofolate => 5-Methyltetrahydrofolate. 5-Methyltetrahydrofolate + NAD+ <=> 5,10-Methylenetetrahydrofolate + NADH + H+ (R07168, EC 1.5.1.54). Catalysed by methylenetetrahydrofolate reductase (NADH): metF (JVH1_32200).
  5,10-Methenyltetrahydrofolate => Folinic acid. Folinic acid <=> 5,10-Methenyltetrahydrofolate + H2O (R02300, EC 2.1.2.10). Catalysed by glycine cleavage system T protein (aminomethyltransferase): gcvT.
  Folinic acid => 5,10-Methenyltetrahydrofolate. ATP + Folinic acid + H+ <=> ADP + Orthophosphate + 5,10-Methenyltetrahydrofolate (R02301, EC 6.3.3.2). Catalysed by 5-formyltetrahydrofolate cyclo-ligase: JVH1_08165.
  5,10-Methenyltetrahydrofolate => Tetrahydrofolate. 5'-Phosphoribosylglycinamide + 5,10-Methenyltetrahydrofolate + H2O <=> 5'-Phosphoribosyl-N-formylglycinamide + Tetrahydrofolate (R04326, EC 2.1.2.2). Catalysed by phosphoribosylglycinamide formyltransferase 1: purN (JVH1_08440).
  10-Formyltetrahydrofolate => Tetrahydrofolate. 10-Formyltetrahydrofolate + H2O <=> Formate + Tetrahydrofolate (R00944, EC 3.5.1.10). Catalysed by formyltetrahydrofolate deformylase: purU (JVH1_26795), purU (JVH1_28245).
  10-Formyltetrahydrofolate <=> Tetrahydrofolate. 10-Formyltetrahydrofolate + 5'-Phosphoribosylglycinamide <=> Tetrahydrofolate + 5'-Phosphoribosyl-N-formylglycinamide (R04325, EC 2.1.2.2). Catalysed by phosphoribosylglycinamide formyltransferase 1: purN.
  10-Formyltetrahydrofolate <=> Tetrahydrofolate. 10-Formyltetrahydrofolate + 1-(5'-Phosphoribosyl)-5-amino-4-imidazolecarboxamide <=> Tetrahydrofolate + 1-(5'-Phosphoribosyl)-5-formamido-4-imidazolecarboxamide (R04560, EC 2.1.2.3). Catalysed by phosphoribosylaminoimidazolecarboxamide formyltransferase / IMP cyclohydrolase: purH (JVH1_08435).
  Folate => Tetrahydrofolate. Tetrahydrofolate + 2 NAD+ <=> Folate + 2 NADH + 2 H+ (R00937, EC 1.5.1.3). Catalysed by dihydrofolate reductase: JVH1_26040.
  Folate => Tetrahydrofolate. Tetrahydrofolate + 2 NADP+ <=> Folate + 2 NADPH + 2 H+ (R00940, EC 1.5.1.3). Catalysed by dihydrofolate reductase: JVH1_26040.
  Folate <=> Dihydrofolate. Dihydrofolate + NAD+ <=> Folate + NADH + H+ (R02235, EC 1.5.1.3). Catalysed by dihydrofolate reductase: JVH1_26040.
  Folate <=> Dihydrofolate. Dihydrofolate + NADP+ <=> Folate + NADPH + H+ (R02236, EC 1.5.1.3). Catalysed by dihydrofolate reductase: JVH1_26040.

Other genes on the map:
  gcvP (JVH1_22345): glycine cleavage system P protein (glycine dehydrogenase) [K00281; EC 1.4.4.2]
  gcvP (JVH1_33225): glycine cleavage system P protein (glycine dehydrogenase) [K00281; EC 1.4.4.2]
  lpdA (JVH1_20375): dihydrolipoyl dehydrogenase [K00382; EC 1.8.1.4]
  lpdA (JVH1_20730): dihydrolipoyl dehydrogenase [K00382; EC 1.8.1.4]
  lpdA (JVH1_22355): dihydrolipoyl dehydrogenase [K00382; EC 1.8.1.4]
  lpdA (JVH1_26575): dihydrolipoyl dehydrogenase [K00382; EC 1.8.1.4]
  gcvH (JVH1_22335): glycine cleavage system H protein [K02437]
  JVH1_28200: glycine cleavage system H protein [K02437]
  gcvH (JVH1_33200): glycine cleavage system H protein [K02437]

The pathway described above: One carbon pool by folate - Rhodococcus sp. JVH1
KEGG pathway rhoj00670
Class: Metabolism > Metabolism of cofactors and vitamins

Modules complete in this genome:
  Tetrahydrofolate biosynthesis, GTP => THF (M00126)
  Cysteine biosynthesis, homocysteine + serine => cysteine (M00338)
  Glycine cleavage system (M00621)
